Pentose phosphate pathway - Chlamydia trachomatis F/SW4
KEGG pathway cfs00030
Organism: Chlamydia trachomatis F/SW4 (Prokaryotes > Bacteria > Chlamydiota > Chlamydia)
Genes are placed on KEGG's reference pathway by orthology. The organism may not use every step.
Class: Metabolism > Carbohydrate metabolism

Pentose phosphate pathway (Pentose phosphate cycle) (module M00004, complete in this genome)
1) beta-D-Glucose 6-phosphate => D-Glucono-1,5-lactone 6-phosphate. beta-D-Glucose 6-phosphate + NADP+ <=> D-Glucono-1,5-lactone 6-phosphate + NADPH + H+ (R02736, EC 1.1.1.363, 1.1.1.49). Catalysed by glucose-6-phosphate 1-dehydrogenase: zwf (FSW4_1861). Alternatively: beta-D-Glucose 6-phosphate + NAD+ <=> D-Glucono-1,5-lactone 6-phosphate + NADH + H+ (R10907, EC 1.1.1.363). Catalysed by glucose-6-phosphate 1-dehydrogenase: zwf.
2) D-Glucono-1,5-lactone 6-phosphate => 6-Phospho-D-gluconate. D-Glucono-1,5-lactone 6-phosphate + H2O <=> 6-Phospho-D-gluconate (R02035, EC 3.1.1.31). Catalysed by 6-phosphogluconolactonase: devB (FSW4_1871).
3) 6-Phospho-D-gluconate => D-Ribulose 5-phosphate. 6-Phospho-D-gluconate + NADP+ <=> D-Ribulose 5-phosphate + CO2 + NADPH + H+ (R01528, EC 1.1.1.44). Catalysed by 6-phosphogluconate dehydrogenase: gnd (FSW4_0641). Alternatively: 6-Phospho-D-gluconate + NAD+ <=> D-Ribulose 5-phosphate + CO2 + NADH + H+ (R10221, EC 1.1.1.343). Catalysed by 6-phosphogluconate dehydrogenase: gnd.
4) D-Ribulose 5-phosphate <=> D-Xylulose 5-phosphate (R01529, EC 5.1.3.1). Catalysed by ribulose-phosphate 3-epimerase: araD (FSW4_1221).
5) From the product of step 3: D-Ribulose 5-phosphate <=> D-Ribose 5-phosphate. D-Ribose 5-phosphate <=> D-Ribulose 5-phosphate (R01056, EC 5.3.1.6). Catalysed by ribose 5-phosphate isomerase A: rpiA (FSW4_2141).
6) D-Ribose 5-phosphate + D-Xylulose 5-phosphate <=> Sedoheptulose 7-phosphate + D-Glyceraldehyde 3-phosphate. Sedoheptulose 7-phosphate + D-Glyceraldehyde 3-phosphate <=> D-Ribose 5-phosphate + D-Xylulose 5-phosphate (R01641, EC 2.2.1.1). Catalysed by transketolase: tktB (FSW4_7621).
7) Sedoheptulose 7-phosphate + D-Glyceraldehyde 3-phosphate <=> D-Erythrose 4-phosphate + D-Fructose 6-phosphate (R08575, EC 2.2.1.2). Catalysed by transaldolase: tal (FSW4_3151).
8) D-Erythrose 4-phosphate + D-Xylulose 5-phosphate <=> D-Fructose 6-phosphate + D-Glyceraldehyde 3-phosphate. D-Fructose 6-phosphate + D-Glyceraldehyde 3-phosphate <=> D-Erythrose 4-phosphate + D-Xylulose 5-phosphate (R01067, EC 2.2.1.1). Catalysed by transketolase: tktB.
9) D-Fructose 6-phosphate <=> alpha-D-Glucose 6-phosphate. alpha-D-Glucose 6-phosphate <=> D-Fructose 6-phosphate (R13199, EC 5.3.1.9). Catalysed by glucose-6-phosphate isomerase: pgi (FSW4_3831).
10) alpha-D-Glucose 6-phosphate <=> beta-D-Glucose 6-phosphate (R02739, EC 5.3.1.9). Catalysed by glucose-6-phosphate isomerase: pgi.

Further reactions
D-Fructose 6-phosphate => D-Fructose 1,6-bisphosphate. ATP + D-Fructose 6-phosphate <=> ADP + D-Fructose 1,6-bisphosphate (R00756, EC 2.7.1.11). Catalysed by 6-phosphofructokinase 1: pfkA (FSW4_2061).
D-Fructose 1,6-bisphosphate <=> D-Glyceraldehyde 3-phosphate. D-Fructose 1,6-bisphosphate <=> Glycerone phosphate + D-Glyceraldehyde 3-phosphate (R01068, EC 4.1.2.13). Catalysed by fructose-bisphosphate aldolase, class I: dhnA (FSW4_2161).
D-Fructose 6-phosphate <=> D-Fructose 1,6-bisphosphate. Diphosphate + D-Fructose 6-phosphate <=> Orthophosphate + D-Fructose 1,6-bisphosphate (R00764, EC 2.7.1.90). Catalysed by diphosphate-dependent phosphofructokinase: pfkA_2 (FSW4_2081).
alpha-D-Glucose 6-phosphate <=> beta-D-Fructose 6-phosphate (R02740, EC 5.3.1.9). Catalysed by glucose-6-phosphate isomerase: pgi.

Modules complete in this genome
Pentose phosphate pathway (Pentose phosphate cycle) (M00004)
Pentose phosphate pathway, oxidative phase, glucose-6P => ribulose-5P (M00006)
Pentose phosphate pathway, non-oxidative phase, fructose-6P => ribose-5P (M00007)
